One subsystem of Generated by homology with MetaCyc database (JunGeng/Microbiota-D3), a genome-scale metabolic model of Ruminococcaceae bacterium D16: 3 reactions and 4 genes.

- L-cysteine + -Cys- => L-alanine + C15812 in the system. cysteine desulfurase;L-cysteine:[protein cysteine] sulfurtransferase, encoded by WP_008981308.1 or WP_008982802.1. Rhea 17458; KEGG R07460.
- ATP + A(H2) + TusE-S-sulfanylcysteine + a tRNA uridine34 => AMP + an oxidized electron carrier + diphosphate + H+ + TusE-L-cysteine + a 2-thiouridine in tRNA in the system. tRNA-specific 2-thiouridylase (EC 2.8.1.13), encoded by WP_040649220.1.
- an oxidized electron carrier + glycine + GTP + (-)CH2H4folate + H2O + a 2-thiouridine in tRNA => DIHYDROFOLATE-GLU-N + A(H2) + GDP + 2 H+ + phosphate + a 5-carboxymethylaminomethyl-2-thiouridine34 in tRNA in the system. 5-carboxymethylaminomethyluridine-tRNA synthase, encoded by WP_008981191.1.

Genes: WP_008981308.1, WP_008982802.1, WP_040649220.1, WP_008981191.1

Subsystem: tRNA-uridine 2-thiolation (bacteria)